Fatty acid elongation in Helicobacter pylori Aklavik117
Subsystem of Path2Models BMID000000142149, a genome-scale metabolic model of Helicobacter pylori Aklavik117. It holds 1 reaction and 1 gene.
The model assigns no subsystems; reactions are grouped by the KEGG pathway of their KEGG reaction, so a group may be only a fragment of its pathway. Arrows are two-way because the pipeline did not curate directions.

1. butanoyl-CoA:acetyl-CoA C-butanoyltransferase, EC 2.3.1.155, 2.3.1.16, 2.3.1.9
   CoA + 3-oxohexanoyl-CoA <-> acetyl-CoA(4-) + butanoyl-CoA  (intracellular)
   Genes: HPAKL117_03260
   KEGG R01177